Peroxisome - Streptomyces sp. HU2014
KEGG pathway sthu04146
Organism: Streptomyces sp. HU2014 (Prokaryotes > Bacteria > Actinomycetota > Streptomyces)
Genes are placed on KEGG's reference pathway by orthology. The organism may not use every step.
Only part of this genome's gene assignments is listed here.
Class: Cellular Processes > Transport and catabolism

Genes:
  M1P56_30240: NADP-dependent isocitrate dehydrogenase [K00031; EC 1.1.1.42]
  M1P56_26970: acyl-CoA oxidase [K00232; EC 1.3.3.6]
  M1P56_04840: long-chain fatty acid--CoA ligase [K01897; EC 6.2.1.3]
  nudC (M1P56_28630): NAD+ diphosphatase [K03426; EC 3.6.1.22]
  M1P56_12450: superoxide dismutase family protein [K04565; EC 1.15.1.1]
